Lipopolysaccharide biosynthesis in Solitalea canadensis (strain ATCC 29591 / DSM 3403 / NBRC 15130 / NCIMB 12057 / USAM 9D)
Subsystem of Path2Models BMID000000142222, a genome-scale metabolic model of Solitalea canadensis (strain ATCC 29591 / DSM 3403 / NBRC 15130 / NCIMB 12057 / USAM 9D). It holds 16 reactions and 15 genes.
The model assigns no subsystems; reactions are grouped by the KEGG pathway of their KEGG reaction, so a group may be only a fragment of its pathway. Arrows are two-way because the pipeline did not curate directions.

1. D-glycero-beta-D-manno-heptose-7-phosphate aldose-ketose-isomerase, EC 5.3.1.28
   sedoheptulose 7-phosphate(2-) <-> D-glycero-beta-D-manno-heptose 7-phosphate  (intracellular)
   Genes: Solca_4104

2. D-glycero-beta-D-manno-heptose 1,7-bisphosphate 7-phosphohydrolase, EC 3.1.3.82
   D-glycero-beta-D-manno-heptose 1,7-bisphosphate + H2O <-> D-glycero-beta-D-manno-heptose 1-phosphate + phosphate  (intracellular)
   Genes: Solca_2245

3. R05146, EC 2.3.1.-
   (KDO)2-(lauroyl)-lipid IVA + holo-[acyl-carrier protein] <-> a dodecanoyl-[acp] + (KDO)2-lipid IVA  (intracellular)
   Genes: Solca_1303 or Solca_1843

4. CMP-3-deoxy-D-manno-oct-2-ulosonate:(KDO)-lipid IVA 3-deoxy-D-manno-oct-2-ulosonate transferase, EC 2.4.99.13
   H(+) + CMP + (KDO)2-lipid IVA <-> (KDO)-lipid IVA + CMP-3-deoxy-D-manno-octulosonate  (intracellular)
   Genes: Solca_4477

5. CTP:3-deoxy-D-manno-octulosonate cytidylyltransferase, EC 2.7.7.38
   H(+) + diphosphate(3-) + CMP-3-deoxy-D-manno-octulosonate <-> CTP(3-) + 3-deoxy-D-manno-octulosonate  (intracellular)
   Genes: Solca_2107 or Solca_3572

6. 3-Deoxy-D-manno-octulosonate-8-phosphate 8-phosphohydrolase, EC 3.1.3.45
   phosphate + 3-deoxy-D-manno-octulosonate <-> 8-phosphonato-3-deoxy-D-manno-oct-2-ulosonate(3-) + H2O  (intracellular)
   Genes: Solca_0899

7. phosphoenolpyruvate:D-arabinose-5-phosphate C-(1-carboxyvinyl)transferase (phosphate-hydrolysing, 2-carboxy-2-oxoethyl-forming), EC 2.5.1.55, 4.1.2.16
   D-arabinose 5-phosphate + H2O + phosphoenolpyruvate <-> 8-phosphonato-3-deoxy-D-manno-oct-2-ulosonate(3-) + phosphate  (intracellular)
   Genes: Solca_1908

8. CMP-3-deoxy-D-manno-oct-2-ulosonate:lipid IVA 3-deoxy-D-manno-oct-2-ulosonate transferase, EC 2.4.99.12
   H(+) + (KDO)-lipid IVA + CMP <-> lipid IVA(4-) + CMP-3-deoxy-D-manno-octulosonate  (intracellular)
   Genes: Solca_4477

9. ATP:2,3,2',3'-tetrakis(3-hydroxytetradecanoyl)-D-glucosaminyl-beta-D-1,6-glucosaminyl-alpha-phosphate 4-O'-phosphotransferase, EC 2.7.1.130
   H(+) + lipid IVA(4-) + ADP <-> lipid A disaccharide + ATP  (intracellular)
   Genes: Solca_2973

10. UDP-2,3-bis(3-hydroxytetradecanoyl)glucosamine:2,3-bis-(3-hydroxytetradecanoyl)-alpha-D-glucosaminyl-1-phosphate 2,3-bis(3-hydroxytetradecanoyl)-glucosaminyltransferase, EC 2.4.1.182
   H(+) + lipid A disaccharide + UDP <-> UDP-2,3-bis(3-hydroxytetradecanoyl)-D-glucosamine(2-) + lipid X(2-)  (intracellular)
   Genes: Solca_2869

11. UDP-2,3-bis[(3R)-3-hydroxymyristoyl]-alpha-D-glucosamine 2,3-bis[(3R)-3-hydroxymyristoyl]-beta-D-glucosaminyl 1-phosphate phosphohydrolase, EC 3.6.1.54
   2 H(+) + lipid X(2-) + UMP(2-) <-> UDP-2,3-bis(3-hydroxytetradecanoyl)-D-glucosamine(2-) + H2O  (intracellular)
   Genes: Solca_4011

12. (3R)-3-hydroxymyristoyl-[acyl-carrier protein]:UDP-3-O-[(3R)-3-hydroxymyristoyl]-alpha-D-glucosamine N-acetyltransferase, EC 2.3.1.191
   UDP-2,3-bis(3-hydroxytetradecanoyl)-D-glucosamine(2-) + holo-[acyl-carrier protein] <-> (3R)-3-Hydroxytetradecanoyl-[acyl-carrier protein] + UDP-3-O-[(3R)-3-hydroxytetradecanoyl]-D-glucosamine(1-)  (intracellular)
   Genes: Solca_4086

13. (R)-3-Hydroxytetradecanoly-[acyl-carrier-protein]:UDP-N-acetyl-glucosamine 3-O-(3-hydroxytetradecanoyl)transferase, EC 2.3.1.129
   UDP-3-O-[(3R)-3-hydroxytetradecanoyl]-N-acetyl-alpha-D-glucosamine + holo-[acyl-carrier protein] <-> (3R)-3-Hydroxytetradecanoyl-[acyl-carrier protein] + UDP-N-acetyl-alpha-D-glucosamine(2-)  (intracellular)
   Genes: Solca_4084

14. UDP-3-O-[(3R)-3-hydroxymyristoyl]-N-acetylglucosamine amidohydrolase, EC 3.5.1.108
   H2O + UDP-3-O-[(3R)-3-hydroxytetradecanoyl]-N-acetyl-alpha-D-glucosamine <-> UDP-3-O-[(3R)-3-hydroxytetradecanoyl]-D-glucosamine(1-) + acetate  (intracellular)
   Genes: Solca_4085

15. D-glycero-alpha-D-manno-heptose 1,7-bisphosphate 7-phosphohydrolase, EC 3.1.3.83
   H2O + D-glycero-alpha-D-manno-heptose 1,7-bisphosphate <-> D-glycero-alpha-D-manno-heptose 1-phosphate + phosphate  (intracellular)
   Genes: Solca_2245

16. D-glycero-alpha-D-manno-heptose 7-phosphate aldose-ketose-isomerase, EC 5.3.1.28
   sedoheptulose 7-phosphate(2-) <-> D-glycero-alpha-D-manno-heptose 7-phosphate  (intracellular)
   Genes: Solca_4104